Pathway: Protein processing in endoplasmic reticulum - Francisella tularensis subsp. tularensis SCHU S4 NR-28534
KEGG pathway ftq04141
Organism: Francisella tularensis subsp. tularensis SCHU S4 NR-28534 (Prokaryotes > Bacteria > other Gammaproteobacteria > Francisella)
Projected from a reference pathway through KEGG orthologs, so not all of it need apply to this organism.
Class: Genetic Information Processing > Folding, sorting and degradation

The endoplasmic reticulum (ER) is a subcellular organelle where proteins are folded with the help of lumenal chaperones. Newly synthesized peptides enter the ER via the sec61 pore and are glycosylated. Correctly folded proteins are packaged into transport vesicles that shuttle them to the Golgi complex. Misfolded proteins are retained within the ER lumen in complex with molecular chaperones. Proteins that are terminally misfolded bind to BiP and are directed toward degradation through the proteasome in a process called ER-associated degradation (ERAD). Accumulation of misfolded proteins in the ER causes ER stress and activates a signaling pathway called the unfolded protein response (UPR). In certain severe situations, however, the protective mechanisms activated by the UPR are not sufficient to restore normal ER function and cells die by apoptosis.

Genes
- htpG (RO31_0422): chaperone protein htpG [K04079]
- RO31_2135: hsp20/alpha crystallin family protein [K13993]
